Carbon metabolism - Pelagovum pacificum
KEGG pathway ppaf01200
Organism: Pelagovum pacificum (Prokaryotes > Bacteria > Alphaproteobacteria > Pelagovum)
Derived from the reference map by orthology, which does not show that the pathway is active here.
Class: Pathway map

Carbon metabolism is the most basic aspect of life. This map presents an overall view of central carbon metabolism, where the number of carbons is shown for each compound denoted by a circle, excluding a cofactor (CoA, CoM, THF, or THMPT) that is replaced by an asterisk. The map contains carbon utilization pathways of glycolysis (map00010), pentose phosphate pathway (map00030), and citrate cycle (map00020), and six known carbon fixation pathways (map00710 and map00720) as well as some pathways of methane metabolism (map00680). The six carbon fixation pathways are: (1) reductive pentose phosphate cycle (Calvin cycle) in plants and cyanobacteria that perform oxygenic photosynthesis, (2) reductive citrate cycle in photosynthetic green sulfur bacteria and some chemolithoautotrophs, (3) 3-hydroxypropionate bi-cycle in photosynthetic green nonsulfur bacteria, two variants of 4-hydroxybutyrate pathways in Crenarchaeota called (4) hydroxypropionate-hydroxybutyrate cycle and (5) dicarboxylate-hydroxybutyrate cycle, and (6) reductive acetyl-CoA pathway in methanogenic bacteria.

[Pentose phosphate pathway (Pentose phosphate cycle) (module M00004, complete in this genome)]
1) beta-D-Glucose 6-phosphate => D-Glucono-1,5-lactone 6-phosphate. beta-D-Glucose 6-phosphate + NADP+ <=> D-Glucono-1,5-lactone 6-phosphate + NADPH + H+ (R02736, EC 1.1.1.363, 1.1.1.49). Catalysed by glucose-6-phosphate 1-dehydrogenase: zwf (I8N54_08435). Alternatively: beta-D-Glucose 6-phosphate + NAD+ <=> D-Glucono-1,5-lactone 6-phosphate + NADH + H+ (R10907, EC 1.1.1.363). Catalysed by glucose-6-phosphate 1-dehydrogenase: zwf.
2) D-Glucono-1,5-lactone 6-phosphate => 6-Phospho-D-gluconate. D-Glucono-1,5-lactone 6-phosphate + H2O <=> 6-Phospho-D-gluconate (R02035, EC 3.1.1.31). Catalysed by 6-phosphogluconolactonase: pgl (I8N54_08440); 6-phosphogluconolactonase: I8N54_03360, I8N54_14020.
3) 6-Phospho-D-gluconate => D-Ribulose 5-phosphate. 6-Phospho-D-gluconate + NADP+ <=> D-Ribulose 5-phosphate + CO2 + NADPH + H+ (R01528, EC 1.1.1.44). Catalysed by 6-phosphogluconate dehydrogenase: gndA (I8N54_02645). Alternatively: 6-Phospho-D-gluconate + NAD+ <=> D-Ribulose 5-phosphate + CO2 + NADH + H+ (R10221, EC 1.1.1.343). Catalysed by 6-phosphogluconate dehydrogenase: gndA.
4) D-Ribulose 5-phosphate <=> D-Xylulose 5-phosphate (R01529, EC 5.1.3.1). Catalysed by ribulose-phosphate 3-epimerase: I8N54_16970.
5) From the product of step 3: D-Ribulose 5-phosphate <=> D-Ribose 5-phosphate. D-Ribose 5-phosphate <=> D-Ribulose 5-phosphate (R01056, EC 5.3.1.6). Catalysed by ribose 5-phosphate isomerase A: rpiA (I8N54_06190).
6) D-Ribose 5-phosphate + D-Xylulose 5-phosphate <=> Sedoheptulose 7-phosphate + D-Glyceraldehyde 3-phosphate. Sedoheptulose 7-phosphate + D-Glyceraldehyde 3-phosphate <=> D-Ribose 5-phosphate + D-Xylulose 5-phosphate (R01641, EC 2.2.1.1). Catalysed by transketolase: tkt (I8N54_09720).
7) Sedoheptulose 7-phosphate + D-Glyceraldehyde 3-phosphate <=> D-Erythrose 4-phosphate + D-Fructose 6-phosphate (R08575, EC 2.2.1.2). Catalysed by transaldolase: fsa (I8N54_12750).
8) D-Erythrose 4-phosphate + D-Xylulose 5-phosphate <=> D-Fructose 6-phosphate + D-Glyceraldehyde 3-phosphate. D-Fructose 6-phosphate + D-Glyceraldehyde 3-phosphate <=> D-Erythrose 4-phosphate + D-Xylulose 5-phosphate (R01067, EC 2.2.1.1). Catalysed by transketolase: tkt.
9) D-Fructose 6-phosphate <=> alpha-D-Glucose 6-phosphate. alpha-D-Glucose 6-phosphate <=> D-Fructose 6-phosphate (R13199, EC 5.3.1.9). Catalysed by glucose-6-phosphate isomerase: pgi (I8N54_08445).
10) alpha-D-Glucose 6-phosphate <=> beta-D-Glucose 6-phosphate (R02739, EC 5.3.1.9). Catalysed by glucose-6-phosphate isomerase: pgi.

[Glycolysis (Embden-Meyerhof pathway), glucose => pyruvate (module M00001, complete in this genome)]
1) alpha-D-Glucose => alpha-D-Glucose 6-phosphate. ATP + alpha-D-Glucose <=> ADP + alpha-D-Glucose 6-phosphate (R01786, EC 2.7.1.2). Catalysed by glucokinase: I8N54_09885.
2) alpha-D-Glucose 6-phosphate <=> D-Fructose 6-phosphate. Reaction R13199 (pgi), as in step 9 of module M00004.
3) D-Fructose 6-phosphate => D-Fructose 1,6-bisphosphate. ATP + D-Fructose 6-phosphate <=> ADP + D-Fructose 1,6-bisphosphate (R00756, EC 2.7.1.11). Catalysed by 6-phosphofructokinase 2: I8N54_03940.
4) D-Fructose 1,6-bisphosphate <=> Glycerone phosphate + D-Glyceraldehyde 3-phosphate (R01068, EC 4.1.2.13). Catalysed by fructose-bisphosphate aldolase, class I: I8N54_10290; fructose-bisphosphate aldolase, class II: I8N54_11380.
5) Glycerone phosphate <=> D-Glyceraldehyde 3-phosphate. D-Glyceraldehyde 3-phosphate <=> Glycerone phosphate (R01015, EC 5.3.1.1). Catalysed by triosephosphate isomerase (TIM): I8N54_10135.
6) D-Glyceraldehyde 3-phosphate <=> 3-Phospho-D-glyceroyl phosphate. D-Glyceraldehyde 3-phosphate + Orthophosphate + NAD+ <=> 3-Phospho-D-glyceroyl phosphate + NADH + H+ (R01061, EC 1.2.1.12). Catalysed by glyceraldehyde 3-phosphate dehydrogenase (phosphorylating): gap (I8N54_08005).
7) 3-Phospho-D-glyceroyl phosphate <=> 3-Phospho-D-glycerate. ATP + 3-Phospho-D-glycerate <=> ADP + 3-Phospho-D-glyceroyl phosphate (R01512, EC 2.7.2.3). Catalysed by phosphoglycerate kinase: I8N54_10280.
8) 3-Phospho-D-glycerate <=> 2-Phospho-D-glycerate. 2-Phospho-D-glycerate <=> 3-Phospho-D-glycerate (R01518, EC 5.4.2.12). Catalysed by 2,3-bisphosphoglycerate-independent phosphoglycerate mutase: I8N54_17940.
9) 2-Phospho-D-glycerate <=> Phosphoenolpyruvate. 2-Phospho-D-glycerate <=> Phosphoenolpyruvate + H2O (R00658, EC 4.2.1.11). Catalysed by enolase 1/2/3: eno (I8N54_09900).
10) Phosphoenolpyruvate => Pyruvate. ATP + Pyruvate <=> ADP + Phosphoenolpyruvate (R00200, EC 2.7.1.40). Catalysed by pyruvate kinase: pyk (I8N54_17345).

[Citrate cycle (TCA cycle, Krebs cycle) (module M00009, complete in this genome)]
1) Acetyl-CoA + Oxaloacetate <=> Citrate. Citrate + CoA <=> Acetyl-CoA + H2O + Oxaloacetate (R00351, EC 2.3.3.1). Catalysed by citrate synthase: gltA (I8N54_08565).
2) Citrate => Isocitrate. Citrate <=> cis-Aconitate + H2O (R01325, EC 4.2.1.3). Catalysed by aconitate hydratase: acnA (I8N54_07780). Then: Isocitrate <=> cis-Aconitate + H2O (R01900, EC 4.2.1.3). Catalysed by aconitate hydratase: acnA. Alternatively: Citrate <=> Isocitrate (R01324, EC 4.2.1.3). Catalysed by aconitate hydratase: acnA.
3) Isocitrate => 2-Oxoglutarate. Isocitrate + NADP+ <=> Oxalosuccinate + NADPH + H+ (R01899, EC 1.1.1.42). Catalysed by isocitrate dehydrogenase: I8N54_08975. Then: Oxalosuccinate <=> 2-Oxoglutarate + CO2 (R00268, EC 1.1.1.42). Catalysed by isocitrate dehydrogenase: I8N54_08975. Alternatively: Isocitrate + NADP+ <=> 2-Oxoglutarate + CO2 + NADPH + H+ (R00267, EC 1.1.1.42). Catalysed by isocitrate dehydrogenase: I8N54_08975.
4) 2-Oxoglutarate + Enzyme N6-(lipoyl)lysine => [Dihydrolipoyllysine-residue succinyltransferase] S-succinyldihydrolipoyllysine. 2-Oxoglutarate + Thiamin diphosphate <=> 3-Carboxy-1-hydroxypropyl-ThPP + CO2 (R00621, EC 1.2.4.2). Catalysed by 2-oxoglutarate dehydrogenase E1 component: I8N54_16945. Then: 3-Carboxy-1-hydroxypropyl-ThPP + Enzyme N6-(lipoyl)lysine <=> [Dihydrolipoyllysine-residue succinyltransferase] S-succinyldihydrolipoyllysine + Thiamin diphosphate (R03316, EC 1.2.4.2). Catalysed by 2-oxoglutarate dehydrogenase E1 component: I8N54_16945. Alternatively: 2-Oxoglutarate + Enzyme N6-(lipoyl)lysine <=> [Dihydrolipoyllysine-residue succinyltransferase] S-succinyldihydrolipoyllysine + CO2 (R01700, EC 1.2.4.2). Catalysed by 2-oxoglutarate dehydrogenase E1 component: I8N54_16945.
5) [Dihydrolipoyllysine-residue succinyltransferase] S-succinyldihydrolipoyllysine => Succinyl-CoA + Enzyme N6-(dihydrolipoyl)lysine. Succinyl-CoA + Enzyme N6-(dihydrolipoyl)lysine <=> CoA + [Dihydrolipoyllysine-residue succinyltransferase] S-succinyldihydrolipoyllysine (R02570, EC 2.3.1.61). Catalysed by 2-oxoglutarate dehydrogenase E2 component (dihydrolipoamide succinyltransferase): odhB (I8N54_16950).
6) Enzyme N6-(dihydrolipoyl)lysine => Enzyme N6-(lipoyl)lysine. Enzyme N6-(dihydrolipoyl)lysine + NAD+ <=> Enzyme N6-(lipoyl)lysine + NADH + H+ (R07618, EC 1.8.1.4). Catalysed by dihydrolipoyl dehydrogenase: lpdA (I8N54_11185), lpdA (I8N54_16965).
7) Succinyl-CoA <=> Succinate. ATP + Succinate + CoA <=> ADP + Orthophosphate + Succinyl-CoA (R00405, EC 6.2.1.5). Catalysed by succinyl-CoA synthetase alpha subunit: sucD (I8N54_16940); succinyl-CoA synthetase beta subunit: sucC (I8N54_16925).
8) Succinate <=> Fumarate. Quinone + Succinate <=> Hydroquinone + Fumarate (R02164, EC 1.3.5.1). Catalysed by succinate dehydrogenase flavoprotein subunit: I8N54_16865; succinate dehydrogenase iron-sulfur subunit: I8N54_16850; succinate dehydrogenase cytochrome b subunit: sdhC (I8N54_16875); succinate dehydrogenase membrane anchor subunit: I8N54_16870.
9) Fumarate <=> (S)-Malate. (S)-Malate <=> Fumarate + H2O (R01082, EC 4.2.1.2). Catalysed by fumarate hydratase, class II: fumC (I8N54_10890).
10) (S)-Malate <=> Oxaloacetate. (S)-Malate + NAD+ <=> Oxaloacetate + NADH + H+ (R00342, EC 1.1.1.37). Catalysed by malate dehydrogenase: mdh (I8N54_16915).

[Glyoxylate cycle (module M00012, complete in this genome)]
1) Acetyl-CoA + Oxaloacetate <=> Citrate. Reaction R00351 (gltA), as in step 1 of module M00009.
2) Citrate => cis-Aconitate. Reaction R01325 (acnA), as in step 2 of module M00009.
3) cis-Aconitate => Isocitrate. Reaction R01900 (acnA), as in step 2 of module M00009.
4) Isocitrate => Glyoxylate. Isocitrate <=> Succinate + Glyoxylate (R00479, EC 4.1.3.1). Catalysed by isocitrate/methylisocitrate lyase: I8N54_11460.
5) Acetyl-CoA + Glyoxylate => (S)-Malate. (S)-Malate + CoA <=> Acetyl-CoA + H2O + Glyoxylate (R00472, EC 2.3.3.9). Catalysed by malate synthase: I8N54_05260. Alternatively: L-Malyl-CoA <=> Acetyl-CoA + Glyoxylate (R00473). No gene is listed for this reaction. Then: L-Malyl-CoA + H2O <=> (S)-Malate + CoA (R10612, EC 3.1.2.30). Catalysed by (3S)-malyl-CoA thioesterase: I8N54_16895.
6) (S)-Malate <=> Oxaloacetate. Reaction R00342 (mdh), as in step 10 of module M00009.

[Entner-Doudoroff pathway, glucose-6P => glyceraldehyde-3P + pyruvate (module M00008, complete in this genome)]
1) beta-D-Glucose 6-phosphate => D-Glucono-1,5-lactone 6-phosphate. Reaction R02736 (zwf), as in step 1 of module M00004.
2) D-Glucono-1,5-lactone 6-phosphate => 6-Phospho-D-gluconate. Reaction R02035 (pgl, I8N54_03360, I8N54_14020), as in step 2 of module M00004.
3) 6-Phospho-D-gluconate => 2-Dehydro-3-deoxy-6-phospho-D-gluconate. 6-Phospho-D-gluconate <=> 2-Dehydro-3-deoxy-6-phospho-D-gluconate + H2O (R02036, EC 4.2.1.12). Catalysed by phosphogluconate dehydratase: I8N54_07585.
4) 2-Dehydro-3-deoxy-6-phospho-D-gluconate <=> D-Glyceraldehyde 3-phosphate + Pyruvate (R05605, EC 4.1.2.14). Catalysed by 2-dehydro-3-deoxyphosphogluconate aldolase / (4S)-4-hydroxy-2-oxoglutarate aldolase: eda (I8N54_07580).

[Serine biosynthesis, glycerate-3P => serine (module M00020, complete in this genome)]
1) 3-Phospho-D-glycerate => 3-Phosphonooxypyruvate. 3-Phospho-D-glycerate + NAD+ <=> 3-Phosphonooxypyruvate + NADH + H+ (R01513, EC 1.1.1.95). Catalysed by D-3-phosphoglycerate dehydrogenase / 2-oxoglutarate reductase: I8N54_19640.
2) 3-Phosphonooxypyruvate => O-Phospho-L-serine. O-Phospho-L-serine + 2-Oxoglutarate <=> 3-Phosphonooxypyruvate + L-Glutamate (R04173, EC 2.6.1.52). Catalysed by phosphoserine aminotransferase: I8N54_19645.
3) O-Phospho-L-serine => L-Serine. O-Phospho-L-serine + H2O <=> L-Serine + Orthophosphate (R00582, EC 3.1.3.3). Catalysed by phosphoserine phosphatase: serB (I8N54_19650).

[Propanoyl-CoA metabolism, propanoyl-CoA => succinyl-CoA (module M00741, complete in this genome)]
1) Propanoyl-CoA => (S)-Methylmalonyl-CoA. ATP + Propanoyl-CoA + HCO3- <=> ADP + Orthophosphate + (S)-Methylmalonyl-CoA (R01859, EC 6.4.1.3). Catalysed by propionyl-CoA carboxylase alpha subunit: I8N54_10810; propionyl-CoA carboxylase beta subunit: I8N54_10835.
2) (S)-Methylmalonyl-CoA => (R)-Methylmalonyl-CoA. (R)-Methylmalonyl-CoA <=> (S)-Methylmalonyl-CoA (R02765, EC 5.1.99.1). Catalysed by methylmalonyl-CoA/ethylmalonyl-CoA epimerase: mce (I8N54_01335).
3) (R)-Methylmalonyl-CoA <=> Succinyl-CoA (R00833, EC 5.4.99.2). Catalysed by methylmalonyl-CoA mutase: scpA (I8N54_10795).

[Cysteine biosynthesis, serine => cysteine (module M00021, complete in this genome)]
1) L-Serine => O-Acetyl-L-serine. L-Serine + Acetyl-CoA <=> O-Acetyl-L-serine + CoA (R00586, EC 2.3.1.30). Catalysed by serine O-acetyltransferase: cysE (I8N54_10340).
2) O-Acetyl-L-serine + Hydrogen sulfide => L-Cysteine. O-Acetyl-L-serine + Hydrogen sulfide <=> L-Cysteine + Acetate (R00897, EC 2.5.1.47). Catalysed by cysteine synthase: cysK (I8N54_10335), I8N54_11910.

[CAM (Crassulacean acid metabolism), light (module M00169, complete in this genome)]
1) (S)-Malate <=> Pyruvate + CO2. (S)-Malate + NADP+ <=> Pyruvate + CO2 + NADPH + H+ (R00216, EC 1.1.1.40). Catalysed by malate dehydrogenase (oxaloacetate-decarboxylating)(NADP+): I8N54_01660, I8N54_18790.
2) Pyruvate => Phosphoenolpyruvate. ATP + Pyruvate + Orthophosphate <=> AMP + Phosphoenolpyruvate + Diphosphate (R00206, EC 2.7.9.1). Catalysed by pyruvate, orthophosphate dikinase: I8N54_03845.

[Reductive pentose phosphate cycle (Calvin cycle) (module M00165, partly present)]
1) CO2 + D-Ribulose 1,5-bisphosphate => 3-Phospho-D-glycerate. Reaction R00024. No gene is listed for this step.
2) 3-Phospho-D-glycerate <=> 3-Phospho-D-glyceroyl phosphate. Reaction R01512 (I8N54_10280), as in step 7 of module M00001.
3) 3-Phospho-D-glyceroyl phosphate <=> D-Glyceraldehyde 3-phosphate. Reaction R01061 (gap), as in step 6 of module M00001.
4) D-Glyceraldehyde 3-phosphate <=> Glycerone phosphate. Reaction R01015 (I8N54_10135), as in step 5 of module M00001.
5) D-Glyceraldehyde 3-phosphate + Glycerone phosphate <=> D-Fructose 1,6-bisphosphate. Reaction R01068 (I8N54_10290, I8N54_11380), as in step 4 of module M00001.
6) D-Fructose 1,6-bisphosphate => D-Fructose 6-phosphate. D-Fructose 1,6-bisphosphate + H2O <=> D-Fructose 6-phosphate + Orthophosphate (R00762, EC 3.1.3.11). Catalysed by fructose-1,6-bisphosphatase I: I8N54_11375; fructose-1,6-bisphosphatase II / sedoheptulose-1,7-bisphosphatase: glpX (I8N54_03605).
7) D-Fructose 6-phosphate + D-Glyceraldehyde 3-phosphate <=> D-Erythrose 4-phosphate + D-Xylulose 5-phosphate. Reaction R01067 (tkt), as in step 8 of module M00004.
8) D-Erythrose 4-phosphate + Glycerone phosphate => Sedoheptulose 1,7-bisphosphate. Sedoheptulose 1,7-bisphosphate <=> Glycerone phosphate + D-Erythrose 4-phosphate (R01829, EC 4.1.2.13). Catalysed by fructose-bisphosphate aldolase, class I: I8N54_10290; fructose-bisphosphate aldolase, class II: I8N54_11380.
9) From the product of step 7: D-Erythrose 4-phosphate + D-Fructose 6-phosphate <=> Sedoheptulose 7-phosphate + D-Glyceraldehyde 3-phosphate. Reaction R08575 (fsa), as in step 7 of module M00004.
10) From the product of step 8: Sedoheptulose 1,7-bisphosphate => Sedoheptulose 7-phosphate. Sedoheptulose 1,7-bisphosphate + H2O <=> Sedoheptulose 7-phosphate + Orthophosphate (R01845, EC 3.1.3.11, 3.1.3.37). Catalysed by fructose-1,6-bisphosphatase II / sedoheptulose-1,7-bisphosphatase: glpX.
11) Sedoheptulose 7-phosphate + D-Glyceraldehyde 3-phosphate <=> D-Ribose 5-phosphate + D-Xylulose 5-phosphate. Reaction R01641 (tkt), as in step 6 of module M00004.
12) D-Ribose 5-phosphate <=> D-Ribulose 5-phosphate. Reaction R01056 (rpiA), as in step 5 of module M00004.
13) From the product of step 11: D-Xylulose 5-phosphate <=> D-Ribulose 5-phosphate. Reaction R01529 (I8N54_16970), as in step 4 of module M00004.
14) D-Ribulose 5-phosphate => D-Ribulose 1,5-bisphosphate. Reaction R01523. No gene is listed for this step.

[Ethylmalonyl pathway (module M00373, partly present)]
1) Acetyl-CoA <=> Acetoacetyl-CoA. 2 Acetyl-CoA <=> CoA + Acetoacetyl-CoA (R00238, EC 2.3.1.9). Catalysed by acetyl-CoA C-acetyltransferase: I8N54_01790, I8N54_06895, I8N54_17480, I8N54_19565.
2) Acetoacetyl-CoA <=> (R)-3-Hydroxybutanoyl-CoA. (R)-3-Hydroxybutanoyl-CoA + NADP+ <=> Acetoacetyl-CoA + NADPH + H+ (R01977, EC 1.1.1.36). Catalysed by acetoacetyl-CoA reductase: phbB (I8N54_17470).
3) (R)-3-Hydroxybutanoyl-CoA <=> Crotonoyl-CoA. Reaction R03027. No gene is listed for this step.
4) Crotonoyl-CoA => (2S)-Ethylmalonyl-CoA. Reaction R09291. No gene is listed for this step.
5) (2S)-Ethylmalonyl-CoA <=> (2R)-Ethylmalonyl-CoA (R09979, EC 5.1.99.1). Catalysed by methylmalonyl-CoA/ethylmalonyl-CoA epimerase: mce.
6) (2R)-Ethylmalonyl-CoA => (2S)-Methylsuccinyl-CoA. Reaction R09292. No gene is listed for this step.
7) (2S)-Methylsuccinyl-CoA => 2-Methylfumaryl-CoA. Reaction R09293. No gene is listed for this step.
8) 2-Methylfumaryl-CoA <=> L-erythro-3-Methylmalyl-CoA. Reaction R05076. No gene is listed for this step.
9) L-erythro-3-Methylmalyl-CoA <=> Propanoyl-CoA + Glyoxylate. Reaction R00934. No gene is listed for this step.
10) Glyoxylate <=> L-Malyl-CoA. Reaction R00473. No gene is listed for this step.
11) L-Malyl-CoA => (S)-Malate. Reaction R10612 (I8N54_16895), as in step 5 of module M00012.
12) From the product of step 9: Propanoyl-CoA => (S)-Methylmalonyl-CoA. Reaction R01859 (I8N54_10810, I8N54_10835), as in step 1 of module M00741.
13) (S)-Methylmalonyl-CoA => (R)-Methylmalonyl-CoA. Reaction R02765 (mce), as in step 2 of module M00741.
14) (R)-Methylmalonyl-CoA => Succinyl-CoA. Reaction R00833 (scpA), as in step 3 of module M00741.

[Formaldehyde assimilation, serine pathway (module M00346, partly present)]
1) Glycine => L-Serine. 5,10-Methylenetetrahydrofolate + Glycine + H2O <=> Tetrahydrofolate + L-Serine (R00945, EC 2.1.2.1). Catalysed by glycine hydroxymethyltransferase: I8N54_01615.
2) L-Serine => Hydroxypyruvate. L-Serine + Glyoxylate <=> Hydroxypyruvate + Glycine (R00588, EC 2.6.1.45). Catalysed by alanine-glyoxylate transaminase / serine-glyoxylate transaminase / serine-pyruvate transaminase: I8N54_06925, I8N54_12025.
3) Hydroxypyruvate => D-Glycerate. Reaction R01388. No gene is listed for this step.
4) D-Glycerate => 2-Phospho-D-glycerate. D-Glycerate + ATP <=> 2-Phospho-D-glycerate + ADP (R08572, EC 2.7.1.165). Catalysed by glycerate 2-kinase: I8N54_07330.
5) 2-Phospho-D-glycerate <=> Phosphoenolpyruvate. Reaction R00658 (eno), as in step 9 of module M00001.
6) Phosphoenolpyruvate => Oxaloacetate. Reaction R00345. No gene is listed for this step.
7) Oxaloacetate <=> (S)-Malate. Reaction R00342 (mdh), as in step 10 of module M00009.
8) (S)-Malate => L-Malyl-CoA. Reaction R01256. No gene is listed for this step.
9) L-Malyl-CoA <=> Glyoxylate. Reaction R00473. No gene is listed for this step.
10) Glyoxylate => Glycine. Reaction R00588 (I8N54_06925, I8N54_12025), as in step 2 of module M00346.

[Further reactions]
- Acetyl-CoA => Malonyl-CoA. ATP + Acetyl-CoA + HCO3- <=> ADP + Orthophosphate + Malonyl-CoA (R00742, EC 6.4.1.2). Catalysed by acetyl-CoA carboxylase, biotin carboxylase subunit: accC (I8N54_05595), accC (I8N54_14005); acetyl-CoA carboxylase carboxyl transferase subunit alpha: I8N54_16630; acetyl-CoA carboxylase carboxyl transferase subunit beta: I8N54_17915; acetyl-CoA carboxylase biotin carboxyl carrier protein: accB (I8N54_05600), I8N54_14000, I8N54_14010.
- 3-Hydroxypropionyl-CoA => Propenoyl-CoA. 3-Hydroxypropionyl-CoA <=> Propenoyl-CoA + H2O (R03045, EC 4.2.1.17). Catalysed by 3-hydroxyacyl-CoA dehydrogenase / enoyl-CoA hydratase / 3-hydroxybutyryl-CoA epimerase: I8N54_01775, I8N54_06900.
- Crotonoyl-CoA <=> (S)-3-Hydroxybutanoyl-CoA. (S)-3-Hydroxybutanoyl-CoA <=> Crotonoyl-CoA + H2O (R03026, EC 4.2.1.150, 4.2.1.17). Catalysed by short-chain-enoyl-CoA hydratase: I8N54_19880; 3-hydroxyacyl-CoA dehydrogenase / enoyl-CoA hydratase / 3-hydroxybutyryl-CoA epimerase: I8N54_01775, I8N54_06900.
- (S)-3-Hydroxybutanoyl-CoA <=> Acetoacetyl-CoA. (S)-3-Hydroxybutanoyl-CoA + NAD+ <=> Acetoacetyl-CoA + NADH + H+ (R01975, EC 1.1.1.35). Catalysed by 3-hydroxyacyl-CoA dehydrogenase / enoyl-CoA hydratase / 3-hydroxybutyryl-CoA epimerase: I8N54_01775, I8N54_06900; 3-hydroxyacyl-CoA dehydrogenase: I8N54_05665.
- Pyruvate => Oxaloacetate. ATP + Pyruvate + HCO3- <=> ADP + Orthophosphate + Oxaloacetate (R00344, EC 6.4.1.1). Catalysed by pyruvate carboxylase: I8N54_05535.
- Hydrogen peroxide => Oxygen. 2 Hydrogen peroxide <=> Oxygen + 2 H2O (R00009, EC 1.11.1.6). Catalysed by catalase: I8N54_09765.
- Glyoxylate + L-Glutamate => 2-Oxoglutarate + Glycine. Glycine + 2-Oxoglutarate <=> Glyoxylate + L-Glutamate (R00372, EC 2.6.1.44). Catalysed by alanine-glyoxylate transaminase / serine-glyoxylate transaminase / serine-pyruvate transaminase: I8N54_06925, I8N54_12025.
- Glyoxylate => Glycine. L-Alanine + Glyoxylate <=> Pyruvate + Glycine (R00369, EC 2.6.1.44). Catalysed by alanine-glyoxylate transaminase / serine-glyoxylate transaminase / serine-pyruvate transaminase: I8N54_06925, I8N54_12025.
- Glycine => Ammonia. Glycine + Tetrahydrofolate + NAD+ <=> 5,10-Methylenetetrahydrofolate + Ammonia + CO2 + NADH + H+ (R01221, EC 1.4.1.27). Catalysed by dihydrolipoyl dehydrogenase: lpdA.
- Acetate <=> Acetyl phosphate. ATP + Acetate <=> ADP + Acetyl phosphate (R00315, EC 2.7.2.1). Catalysed by acetate kinase: I8N54_02230.
- Acetate => Acetyl-CoA. ATP + Acetate + CoA <=> AMP + Diphosphate + Acetyl-CoA (R00235, EC 6.2.1.1). Catalysed by acetyl-CoA synthetase: acs (I8N54_13965).
- 10-Formyltetrahydrofolate => 5,10-Methenyltetrahydrofolate. 5,10-Methenyltetrahydrofolate + H2O <=> 10-Formyltetrahydrofolate + H+ (R01655, EC 3.5.4.9). Catalysed by methylenetetrahydrofolate dehydrogenase (NADP+) / methenyltetrahydrofolate cyclohydrolase: folD (I8N54_12625).
- 5,10-Methenyltetrahydrofolate => 5,10-Methylenetetrahydrofolate. 5,10-Methylenetetrahydrofolate + NADP+ <=> 5,10-Methenyltetrahydrofolate + NADPH (R01220, EC 1.5.1.5). Catalysed by methylenetetrahydrofolate dehydrogenase (NADP+) / methenyltetrahydrofolate cyclohydrolase: folD.
- 5,10-Methylenetetrahydrofolate => 5-Methyltetrahydrofolate. 5-Methyltetrahydrofolate + NAD+ <=> 5,10-Methylenetetrahydrofolate + NADH + H+ (R07168, EC 1.5.1.54). Catalysed by methylenetetrahydrofolate reductase (NADH): metF (I8N54_03275).
- 3-Oxopropanoate => Acetyl-CoA. 3-Oxopropanoate + CoA + NAD+ <=> Acetyl-CoA + CO2 + NADH + H+ (R00705, EC 1.2.1.18, 1.2.1.27). Catalysed by malonate-semialdehyde dehydrogenase (acetylating) / methylmalonate-semialdehyde dehydrogenase: I8N54_07970.
- 3-Oxopropanoate => Acetyl-CoA. 3-Oxopropanoate + CoA + NADP+ <=> Acetyl-CoA + CO2 + NADPH + H+ (R00706, EC 1.2.1.18). Catalysed by malonate-semialdehyde dehydrogenase (acetylating) / methylmalonate-semialdehyde dehydrogenase: I8N54_07970.
- Trimethylamine => 2-(Methylthio)ethanesulfonate. Trimethylamine + Coenzyme M <=> 2-(Methylthio)ethanesulfonate + Dimethylamine (R09124, EC 2.1.1.250). Catalysed by trimethylamine---corrinoid protein Co-methyltransferase: I8N54_03510, I8N54_09790.
- 2-Dehydro-3-deoxy-D-gluconate => 2-Dehydro-3-deoxy-6-phospho-D-gluconate. ATP + 2-Dehydro-3-deoxy-D-gluconate <=> ADP + 2-Dehydro-3-deoxy-6-phospho-D-gluconate (R01541, EC 2.7.1.45). Catalysed by 2-dehydro-3-deoxygluconokinase: I8N54_18365.
- Oxaloacetate => Phosphoenolpyruvate. ATP + Oxaloacetate <=> ADP + Phosphoenolpyruvate + CO2 (R00341, EC 4.1.1.49). Catalysed by phosphoenolpyruvate carboxykinase (ATP): I8N54_16160.
- Dihydrolipoylprotein => Lipoylprotein. Dihydrolipoylprotein + NAD+ <=> Lipoylprotein + NADH + H+ (R03815, EC 1.8.1.4). Catalysed by dihydrolipoyl dehydrogenase: lpdA.
- D-Ribose 5-phosphate <=> 5-Phospho-alpha-D-ribose 1-diphosphate. ATP + D-Ribose 5-phosphate <=> AMP + 5-Phospho-alpha-D-ribose 1-diphosphate (R01049, EC 2.7.6.1). Catalysed by ribose-phosphate pyrophosphokinase: I8N54_16195.
- 2-Oxoglutarate <=> L-Glutamate. L-Glutamate + NADP+ + H2O <=> 2-Oxoglutarate + Ammonia + NADPH + H+ (R00248, EC 1.4.1.3). Catalysed by glutamate dehydrogenase (NAD(P)+): I8N54_03640.
- (Z)-But-2-ene-1,2,3-tricarboxylate <=> (2S,3R)-3-Hydroxybutane-1,2,3-tricarboxylate. (2S,3R)-3-Hydroxybutane-1,2,3-tricarboxylate <=> (Z)-But-2-ene-1,2,3-tricarboxylate + H2O (R04425, EC 4.2.1.99). Catalysed by aconitate hydratase A / 2-methylisocitrate dehydratase: acnA.
- Pyruvate => Acetyl-CoA. Pyruvate + CoA + NAD+ <=> Acetyl-CoA + CO2 + NADH + H+ (R00209, EC 1.2.1.104). Catalysed by pyruvate dehydrogenase E1 component subunit alpha: pdhA (I8N54_10315); pyruvate dehydrogenase E1 component subunit beta: I8N54_10320; pyruvate dehydrogenase E1 component: I8N54_17590; dihydrolipoyl dehydrogenase: lpdA; pyruvate dehydrogenase E2 component (dihydrolipoyllysine-residue acetyltransferase): I8N54_10330.
- (S)-3-Hydroxybutanoyl-CoA <=> Acetoacetyl-CoA. (S)-3-Hydroxybutanoyl-CoA + NADP+ <=> Acetoacetyl-CoA + NADPH + H+ (R01976, EC 1.1.1.157). Catalysed by 3-hydroxybutyryl-CoA dehydrogenase: I8N54_16115.
- 2-Oxoglutarate => Succinyl-CoA. 2-Oxoglutarate + CoA + NAD+ <=> Succinyl-CoA + CO2 + NADH + H+ (R08549, EC 1.2.1.105). Catalysed by 2-oxoglutarate dehydrogenase E1 component: I8N54_16945; dihydrolipoyl dehydrogenase: lpdA; 2-oxoglutarate dehydrogenase E2 component (dihydrolipoamide succinyltransferase): odhB.
- alpha-D-Glucose 6-phosphate <=> beta-D-Fructose 6-phosphate (R02740, EC 5.3.1.9). Catalysed by glucose-6-phosphate isomerase: pgi.
- L-Serine => Ammonia + Pyruvate. L-Serine <=> Pyruvate + Ammonia (R00220, EC 4.3.1.17, 4.3.1.19). Catalysed by L-serine dehydratase: I8N54_06180; threonine dehydratase: eutB (I8N54_00060), I8N54_02590, I8N54_18060.
- Formate => CO2. Formate + NAD+ <=> H+ + CO2 + NADH (R00519, EC 1.17.1.9). Catalysed by formate dehydrogenase major subunit: fdhF (I8N54_00790); formate dehydrogenase beta subunit: I8N54_03770.
- D-Gluconic acid => 6-Phospho-D-gluconate. ATP + D-Gluconic acid <=> ADP + 6-Phospho-D-gluconate (R01737, EC 2.7.1.12). Catalysed by gluconokinase: I8N54_18070.
- Formaldehyde => Formate. S-Formylglutathione + H2O <=> Formate + Glutathione (R00527, EC 3.1.2.12). Catalysed by S-formylglutathione hydrolase: fghA (I8N54_18160).
- Formaldehyde => Formate. S-(Hydroxymethyl)glutathione + NAD+ <=> S-Formylglutathione + NADH + H+ (R06983, EC 1.1.1.284). Catalysed by S-(hydroxymethyl)glutathione dehydrogenase / alcohol dehydrogenase: I8N54_19670.

[Modules complete in this genome]
- Serine biosynthesis, glycerate-3P => serine (M00020)
- Cysteine biosynthesis, serine => cysteine (M00021)
- Citrate cycle, first carbon oxidation, oxaloacetate => 2-oxoglutarate (M00010)
- Citrate cycle, second carbon oxidation, 2-oxoglutarate => oxaloacetate (M00011)
- Glyoxylate cycle (M00012)
- Glycolysis, core module involving three-carbon compounds (M00002)
- Pentose phosphate pathway (Pentose phosphate cycle) (M00004)
- PRPP biosynthesis, ribose-5P => PRPP (M00005)
- Pentose phosphate pathway, oxidative phase, glucose-6P => ribulose-5P (M00006)
- Glycolysis (Embden-Meyerhof pathway), glucose => pyruvate (M00001)
- Pentose phosphate pathway, non-oxidative phase, fructose-6P => ribose-5P (M00007)
- Entner-Doudoroff pathway, glucose-6P => glyceraldehyde-3P + pyruvate (M00008)
- Citrate cycle (TCA cycle, Krebs cycle) (M00009)
- Propanoyl-CoA metabolism, propanoyl-CoA => succinyl-CoA (M00741)
- Pyruvate oxidation, pyruvate => acetyl-CoA (M00307)
- CAM (Crassulacean acid metabolism), light (M00169)
